A KEGG organism pathway
Organism: Xanthomonas citri pv. fuscans (Prokaryotes > Bacteria > other Gammaproteobacteria > Xanthomonas) (part 8 of 9)
Projected from a reference pathway through KEGG orthologs, so not all of it need apply to this organism.

[Further reactions]
  (Indol-3-yl)acetamide <=> Indole-3-acetate. (Indol-3-yl)acetamide + H2O <=> Indole-3-acetate + Ammonia (R03096, EC 3.5.1.4). Catalysed by amidase: XFF4834R_chr10080.
  L-Formylkynurenine <=> Formylanthranilate. L-Formylkynurenine + H2O <=> Formylanthranilate + L-Alanine (R03936, EC 3.7.1.3). Catalysed by kynureninase: XFF4834R_chr29120.
  Anthranilate <=> L-Kynurenine. L-Kynurenine + H2O <=> Anthranilate + L-Alanine (R00987, EC 3.7.1.3). Catalysed by kynureninase: XFF4834R_chr29120.
  3-Hydroxyanthranilate <=> Cinnavalininate. 2 3-Hydroxyanthranilate + 4 Oxygen <=> Cinnavalininate + 2 Superoxide + 2 Hydrogen peroxide + 2 H+ (R02670, EC 1.11.1.21, 1.11.1.6). Catalysed by catalase: katE (XFF4834R_chr33290), katA (XFF4834R_chr38960); catalase-peroxidase: katG.
  Nicotinate D-ribonucleotide <=> Nicotinate. Nicotinate D-ribonucleotide + Diphosphate + ADP + Orthophosphate <=> Nicotinate + 5-Phospho-alpha-D-ribose 1-diphosphate + ATP + H2O + H+ (R01724, EC 6.3.4.21). Catalysed by nicotinate phosphoribosyltransferase: pncB (XFF4834R_chr34160).
  Nicotinate D-ribonucleotide <=> Deamino-NAD+. Deamino-NAD+ + H2O <=> AMP + Nicotinate D-ribonucleotide (R03004, EC 3.6.1.22, 3.6.1.9). Catalysed by NAD+ diphosphatase: XFF4834R_chr04990; nucleoside triphosphate diphosphatase: mazG.
  Nicotinate D-ribonucleotide <=> Nicotinate D-ribonucleoside. Nicotinate D-ribonucleotide + H2O <=> Nicotinate D-ribonucleoside + Orthophosphate (R03346, EC 3.1.3.5). Catalysed by 5'-nucleotidase: XFF4834R_chr29170; 5'/3'-nucleotidase: surE.
  NAD+ <=> NADP+. ATP + NAD+ <=> ADP + NADP+ (R00104, EC 2.7.1.23). Catalysed by NAD+ kinase: XFF4834R_chr29180.
  NAD+ <=> NADP+. NADPH + NAD+ + H+ <=> NADP+ + NADH + H+ (R13176, EC 7.1.1.1). Catalysed by proton-translocating NAD(P)+ transhydrogenase subunit alpha: pntA (XFF4834R_chr09260), XFF4834R_chr09300; proton-translocating NAD(P)+ transhydrogenase subunit beta: pntB (XFF4834R_chr09310).
  dGDP <=> dGTP. dGTP + Pyruvate <=> dGDP + Phosphoenolpyruvate (R01858, EC 2.7.1.40). Catalysed by pyruvate kinase: pykA.
  dGDP <=> dGMP. ATP + dGMP <=> ADP + dGDP (R02090, EC 2.7.4.8). Catalysed by guanylate kinase: gmk.
  dCDP <=> dCMP. ATP + dCMP <=> ADP + dCDP (R01665, EC 2.7.4.25). Catalysed by CMP/dCMP kinase: cmk.
  4-Methyl-2-oxopentanoate <=> L-Leucine. L-Leucine + H2O + NAD+ <=> 4-Methyl-2-oxopentanoate + Ammonia + NADH + H+ (R01088, EC 1.4.1.9). Catalysed by leucine dehydrogenase: XFF4834R_chr31500.
  Links Enzyme N6-(lipoyl)lysine + 4-Methyl-2-oxopentanoate and [Dihydrolipoyllysine-residue (2-methylpropanoyl)transferase] S-(3-methylbutanoyl)dihydrolipoyllysine. 4-Methyl-2-oxopentanoate + Enzyme N6-(lipoyl)lysine <=> [Dihydrolipoyllysine-residue (2-methylpropanoyl)transferase] S-(3-methylbutanoyl)dihydrolipoyllysine + CO2 (R01702, EC 1.2.4.4). Catalysed by 2-oxoisovalerate dehydrogenase E1 component subunit alpha: XFF4834R_chr04380; 2-oxoisovalerate dehydrogenase E1 component subunit beta: XFF4834R_chr04370.
  1,4-beta-D-Mannan <=> D-Mannose. 1,4-beta-D-Mannan + (n-1) H2O <=> n D-Mannose (R01332, EC 3.2.1.78). Catalysed by mannan endo-1,4-beta-mannosidase: XFF4834R_chr19250.
  L-Alanine <=> D-Alanine (R00401, EC 5.1.1.1). Catalysed by alanine racemase: alr (XFF4834R_chr35840).
  4-Guanidinobutanamide <=> 4-Guanidinobutanoate. 4-Guanidinobutanamide + H2O <=> 4-Guanidinobutanoate + Ammonia (R03180, EC 3.5.1.4). Catalysed by amidase: XFF4834R_chr10080.
  L-Arginine <=> D-Arginine (R00567, EC 5.1.1.10). Catalysed by amino-acid racemase: XFF4834R_chr19310.
  Indole <=> L-Tryptophan. L-Serine + Indole <=> L-Tryptophan + H2O (R00674, EC 4.2.1.20). Catalysed by tryptophan synthase alpha chain: trpA; tryptophan synthase beta chain: trpB.
  Pyridoxal phosphate <=> Pyridoxamine phosphate. Pyridoxamine phosphate + H2O + Oxygen <=> Pyridoxal phosphate + Ammonia + Hydrogen peroxide (R00277, EC 1.4.3.5). Catalysed by pyridoxamine 5'-phosphate oxidase: pdxH.
  Pyridoxamine phosphate <=> Pyridoxamine. ATP + Pyridoxamine <=> ADP + Pyridoxamine phosphate (R02493, EC 2.7.1.35). Catalysed by pyridoxine kinase: pdxK.
  D-Gluconic acid <=> D-Glucono-1,5-lactone. D-Glucono-1,5-lactone + H2O <=> D-Gluconic acid (R01519, EC 3.1.1.17). Catalysed by gluconolactonase: XFF4834R_chr05430, XFF4834R_chr41210.
  D-Glucono-1,5-lactone <=> D-Glucose. D-Glucose + Ubiquinone <=> D-Glucono-1,5-lactone + Ubiquinol (R06620, EC 1.1.5.2). Catalysed by quinoprotein glucose dehydrogenase: XFF4834R_chr14150, XFF4834R_chr28740.
  D-Gluconic acid <=> 6-Phospho-D-gluconate. ATP + D-Gluconic acid <=> ADP + 6-Phospho-D-gluconate (R01737, EC 2.7.1.12). Catalysed by gluconokinase: XFF4834R_chr40680.
  2-Dehydro-3-deoxy-D-gluconate <=> (4S)-4,6-Dihydroxy-2,5-dioxohexanoate. 2-Dehydro-3-deoxy-D-gluconate + NAD+ <=> (4S)-4,6-Dihydroxy-2,5-dioxohexanoate + NADH + H+ (R01542, EC 1.1.1.127). Catalysed by 2-dehydro-3-deoxy-D-gluconate 5-dehydrogenase: kduD (XFF4834R_chr00840).
  O-Phospho-L-serine <=> L-Cysteine. O-Phospho-L-serine + Hydrogen sulfide <=> L-Cysteine + Orthophosphate (R07274, EC 2.5.1.47). Catalysed by cysteine synthase: cysK, XFF4834R_chr35240.
  Tryptamine <=> Indole-3-acetaldehyde. Tryptamine + H2O + Oxygen <=> Indole-3-acetaldehyde + Ammonia + Hydrogen peroxide (R02173, EC 1.4.3.4). Catalysed by monoamine oxidase: XFF4834R_chr12210.
  Thymidine <=> dTMP. ATP + Thymidine <=> ADP + dTMP (R01567, EC 2.7.1.21). Catalysed by thymidine kinase: tdk (XFF4834R_chr41480).
  dTTP <=> dTMP. dTTP + H2O <=> dTMP + Diphosphate (R11323, EC 3.6.1.9, 3.6.1.-). Catalysed by nucleoside triphosphate diphosphatase: mazG; nucleoside triphosphate pyrophosphatase: XFF4834R_chr18610.
  dTMP <=> Thymine. dTMP + H2O <=> Thymine + 2-Deoxy-D-ribose 1-phosphate (R12956, EC 3.2.2.10). Catalysed by pyrimidine/purine-5'-nucleotide nucleosidase: XFF4834R_chr26680.
  Thymidine <=> dTMP. dTMP + H2O <=> Thymidine + Orthophosphate (R01569, EC 3.1.3.5). Catalysed by 5'-nucleotidase: XFF4834R_chr29170; 5'/3'-nucleotidase: surE.
  7,8-Diaminononanoate <=> 8-Amino-7-(carboxyamino)nonanoate. 7,8-Diaminononanoate + CO2 <=> 8-Amino-7-(carboxyamino)nonanoate (R12933, EC 6.3.3.3). Catalysed by dethiobiotin synthetase: bioD.
  3-Hydroxypimeloyl-CoA <=> 3-Oxopimeloyl-CoA. 3-Hydroxypimeloyl-CoA + NAD+ <=> 3-Oxopimeloyl-CoA + NADH + H+ (R05305, EC 1.1.1.35). Catalysed by 3-hydroxyacyl-CoA dehydrogenase / enoyl-CoA hydratase / 3-hydroxybutyryl-CoA epimerase: fadJ; 3-hydroxyacyl-CoA dehydrogenase: fadB.
  3-Oxopimeloyl-CoA <=> Glutaryl-CoA. 3-Oxopimeloyl-CoA + CoA <=> Glutaryl-CoA + Acetyl-CoA (R05586, EC 2.3.1.16). Catalysed by acetyl-CoA acyltransferase: fadA.
  Biotin <=> Biotinyl-5'-AMP. ATP + Biotin <=> Diphosphate + Biotinyl-5'-AMP (R01074, EC 6.3.4.15). Catalysed by BirA family transcriptional regulator, biotin operon repressor / biotin---[acetyl-CoA-carboxylase] ligase: birA (XFF4834R_chr38840).
  Biotinyl-5'-AMP <=> Holo-[carboxylase]. Biotinyl-5'-AMP + Apo-[carboxylase] <=> AMP + Holo-[carboxylase] (R05145, EC 6.3.4.15). Catalysed by BirA family transcriptional regulator, biotin operon repressor / biotin---[acetyl-CoA-carboxylase] ligase: birA.
  Allantoate <=> (S)-Ureidoglycine. Allantoate + H2O <=> (S)-Ureidoglycine + Ammonia + CO2 (R02423, EC 3.5.3.9). Catalysed by allantoate deiminase: allC (XFF4834R_chr02750).
  HCO3- <=> CO2. HCO3- + H+ <=> CO2 + H2O (R10092, EC 4.2.1.1). Catalysed by carbonic anhydrase: XFF4834R_chr29090, cynT (XFF4834R_chr29330), XFF4834R_chr30360; carbonic anhydrase: XFF4834R_chr39470.
  (S)-Ureidoglycine <=> Glycine. (S)-Ureidoglycine + Glyoxylate <=> Glycine + Oxalureate (R10908, EC 2.6.1.112). Catalysed by (S)-ureidoglycine---glyoxylate transaminase: XFF4834R_chr02740.
  alpha-Maltose 1-phosphate <=> Amylose. alpha-Maltose 1-phosphate + Amylose(n) <=> Orthophosphate + Amylose(n+2) (R09994, EC 2.4.99.16). Catalysed by starch synthase (maltosyl-transferring): XFF4834R_chr00980.
  Starch <=> Dextrin. Starch <=> Dextrin + Maltose (R02112, EC 3.2.1.1). Catalysed by alpha-amylase: XFF4834R_chr08020; maltose alpha-D-glucosyltransferase / alpha-amylase: XFF4834R_chr00970.
  Maltodextrin <=> Maltose. Maltodextrin + H2O <=> Maltose (R11262, EC 3.2.1.1). Catalysed by alpha-amylase: XFF4834R_chr08020; maltose alpha-D-glucosyltransferase / alpha-amylase: XFF4834R_chr00970.
  Maltose <=> D-Glucose. Maltose + H2O <=> 2 D-Glucose (R00028, EC 3.2.1.20). Catalysed by alpha-glucosidase: XFF4834R_chr13280, XFF4834R_chr26360.
  Maltose <=> alpha,alpha-Trehalose (R01557, EC 5.4.99.16). Catalysed by maltose alpha-D-glucosyltransferase / alpha-amylase: XFF4834R_chr00970.
  Maltose <=> D-Glucose. Amylose + n D-Glucose <=> n Maltose (R05196, EC 2.4.1.25). Catalysed by 4-alpha-glucanotransferase: malQ.
  S-Adenosyl-L-homocysteine <=> S-Inosyl-L-homocysteine. S-Adenosyl-L-homocysteine + H2O <=> S-Inosyl-L-homocysteine + Ammonia (R00193, EC 3.5.4.28). Catalysed by 5-methylthioadenosine/S-adenosylhomocysteine deaminase: XFF4834R_chr23890.
  7,8-Dihydrobiopterin <=> Biopterin. 7,8-Dihydrobiopterin + NADP+ <=> Biopterin + NADPH + H+ (R12644, EC 1.5.1.33). Catalysed by pteridine reductase: XFF4834R_chr06960.
  Tetrahydrobiopterin <=> Biopterin. Tetrahydrobiopterin + 2 NADP+ <=> Biopterin + 2 NADPH + 2 H+ (R01812, EC 1.5.1.33). Catalysed by pteridine reductase: XFF4834R_chr06960.
  Tetrahydrobiopterin <=> 4a-Hydroxytetrahydrobiopterin. L-Phenylalanine + Tetrahydrobiopterin + Oxygen <=> L-Tyrosine + 4a-Hydroxytetrahydrobiopterin (R07211, EC 1.14.16.1). Catalysed by phenylalanine-4-hydroxylase: XFF4834R_chr00800.
  4a-Hydroxytetrahydrobiopterin <=> Dihydrobiopterin. 4a-Hydroxytetrahydrobiopterin <=> Dihydrobiopterin + H2O (R04734, EC 4.2.1.96). Catalysed by 4a-hydroxytetrahydrobiopterin dehydratase: phhB (XFF4834R_chr22150).
  Tetrahydrobiopterin <=> 7,8-Dihydrobiopterin. Tetrahydrobiopterin + NADP+ <=> 7,8-Dihydrobiopterin + NADPH + H+ (R11765, EC 1.5.1.3, 1.5.1.33). Catalysed by dihydrofolate reductase: folA; pteridine reductase: XFF4834R_chr06960.
  Naringenin <=> Naringenin 7-O-beta-D-glucoside. Naringenin 7-O-beta-D-glucoside + H2O <=> Naringenin + beta-D-Glucose (R13081, EC 3.2.1.21). Catalysed by beta-glucosidase: XFF4834R_chr15570, celD, bglS, bglX1, bglX4.
  Tyramine <=> 4-Hydroxyphenylacetaldehyde. Tyramine + H2O + Oxygen <=> 4-Hydroxyphenylacetaldehyde + Ammonia + Hydrogen peroxide (R02382, EC 1.4.3.4). Catalysed by monoamine oxidase: XFF4834R_chr12210.
  (S)-4-Hydroxymandelonitrile <=> Dhurrin. Dhurrin + H2O <=> (S)-4-Hydroxymandelonitrile + beta-D-Glucose (R10035, EC 3.2.1.21). Catalysed by beta-glucosidase: XFF4834R_chr15570, celD, bglS, bglX1, bglX4.
  N-Acylsphingosine <=> Glucosylceramide. Glucosylceramide + H2O <=> D-Glucose + N-Acylsphingosine (R01498, EC 3.2.1.45). Catalysed by glucosylceramidase: XFF4834R_chr33670.
  Reduced FMN <=> FMN. Reduced FMN + NADP+ <=> FMN + NADPH + H+ (R05706, EC 1.5.1.38). Catalysed by FMN reductase: XFF4834R_chr03080, XFF4834R_chr08570.
  Formaldehyde <=> S-(Hydroxymethyl)glutathione. Glutathione + Formaldehyde <=> S-(Hydroxymethyl)glutathione (R06982, EC 4.4.1.22). Catalysed by S-(hydroxymethyl)glutathione synthase: XFF4834R_chr07430.
  S-(Hydroxymethyl)glutathione <=> S-Formylglutathione. S-(Hydroxymethyl)glutathione + NAD+ <=> S-Formylglutathione + NADH + H+ (R06983, EC 1.1.1.284). Catalysed by S-(hydroxymethyl)glutathione dehydrogenase / alcohol dehydrogenase: XFF4834R_chr06610, frmA.
  S-Formylglutathione <=> Formate. S-Formylglutathione + H2O <=> Formate + Glutathione (R00527, EC 3.1.2.12). Catalysed by S-formylglutathione hydrolase: frmB (XFF4834R_chr07440).
  (GalNAc)2 (GlcA)1 (S)2 <=> DWA-2. G12336 + H2O <=> DWA-2 + N-Acetylgalactosamine 4-sulfate (R07825, EC 3.2.1.35). Catalysed by hyaluronoglucosaminidase: XFF4834R_chr38180.
  Molybdoenzyme molybdenum cofactor <=> Guanylyl molybdenum cofactor. Molybdoenzyme molybdenum cofactor + GTP <=> Guanylyl molybdenum cofactor + Diphosphate (R11581, EC 2.7.7.77). Catalysed by molybdenum cofactor guanylyltransferase: mobA (XFF4834R_chr21360).
  Molybdoenzyme molybdenum cofactor <=> Cytidylyl molybdenum cofactor. Molybdoenzyme molybdenum cofactor + CTP <=> Cytidylyl molybdenum cofactor + Diphosphate (R11582, EC 2.7.7.76). Catalysed by molybdenum cofactor cytidylyltransferase: XFF4834R_chr17410.
  Dopamine <=> 3,4-Dihydroxyphenylacetaldehyde. Dopamine + H2O + Oxygen <=> 3,4-Dihydroxyphenylacetaldehyde + Ammonia + Hydrogen peroxide (R04300, EC 1.4.3.4). Catalysed by monoamine oxidase: XFF4834R_chr12210.
  3-Methoxytyramine <=> 3-Methoxy-4-hydroxyphenylacetaldehyde. 3-Methoxytyramine + H2O + Oxygen <=> 3-Methoxy-4-hydroxyphenylacetaldehyde + Hydrogen peroxide + Ammonia (R04890, EC 1.4.3.4). Catalysed by monoamine oxidase: XFF4834R_chr12210.
  Propanoate <=> Propanoyl-CoA. ATP + Propanoate + CoA <=> AMP + Diphosphate + Propanoyl-CoA (R00925, EC 6.2.1.1). Catalysed by acetyl-CoA synthetase: acsA.
  D-Tagatose 6-phosphate <=> D-Tagatose 1,6-bisphosphate. D-Tagatose 6-phosphate + ATP <=> D-Tagatose 1,6-bisphosphate + ADP (R03236, EC 2.7.1.11). Catalysed by ATP-dependent phosphofructokinase / diphosphate-dependent phosphofructokinase: pfkA.
  myo-Inositol 4-phosphate <=> myo-Inositol. myo-Inositol 4-phosphate + H2O <=> myo-Inositol + Orthophosphate (R01186, EC 3.1.3.25). Catalysed by myo-inositol-1(or 4)-monophosphatase: suhB.
  N-Carbamoylputrescine <=> Putrescine. N-Carbamoylputrescine + H2O <=> Putrescine + CO2 + Ammonia (R01152, EC 3.5.1.53). Catalysed by N-carbamoylputrescine amidase: XFF4834R_chr23070.
  4-Aminobutyraldehyde <=> 4-Aminobutanoate. 4-Aminobutyraldehyde + NADP+ + H2O <=> 4-Aminobutanoate + NADPH + H+ (R01986, EC 1.2.1.3). Catalysed by aldehyde dehydrogenase (NAD+): XFF4834R_chr08850, XFF4834R_chr41130.
  4-Aminobutyraldehyde <=> 4-Aminobutanoate. 4-Aminobutyraldehyde + NAD+ + H2O <=> 4-Aminobutanoate + NADH + H+ (R02549, EC 1.2.1.3). Catalysed by aldehyde dehydrogenase (NAD+): XFF4834R_chr08850, XFF4834R_chr41130.
  Putrescine <=> 4-Aminobutyraldehyde. Putrescine + Pyruvate <=> 4-Aminobutyraldehyde + L-Alanine (R08714, EC 2.6.1.113). Catalysed by putrescine---pyruvate transaminase: XFF4834R_chr24610.
  L-Noradrenaline <=> 3,4-Dihydroxymandelaldehyde. L-Noradrenaline + H2O + Oxygen <=> 3,4-Dihydroxymandelaldehyde + Ammonia + Hydrogen peroxide (R02532, EC 1.4.3.4). Catalysed by monoamine oxidase: XFF4834R_chr12210.
  3,4-Dihydroxymandelaldehyde <=> L-Adrenaline. L-Adrenaline + H2O + Oxygen <=> 3,4-Dihydroxymandelaldehyde + Methylamine + Hydrogen peroxide (R02919, EC 1.4.3.4). Catalysed by monoamine oxidase: XFF4834R_chr12210.
  L-Metanephrine <=> 3-Methoxy-4-hydroxyphenylglycolaldehyde. L-Metanephrine + H2O + Oxygen <=> 3-Methoxy-4-hydroxyphenylglycolaldehyde + Hydrogen peroxide + Methylamine (R04894, EC 1.4.3.4). Catalysed by monoamine oxidase: XFF4834R_chr12210.
  3,4-Dihydroxymandelaldehyde <=> 3,4-Dihydroxyphenylethyleneglycol. 3,4-Dihydroxyphenylethyleneglycol + NAD+ <=> 3,4-Dihydroxymandelaldehyde + NADH + H+ (R04880, EC 1.1.1.1). Catalysed by alcohol dehydrogenase: XFF4834R_chr18010; S-(hydroxymethyl)glutathione dehydrogenase / alcohol dehydrogenase: XFF4834R_chr06610, frmA.
  L-Normetanephrine <=> 3-Methoxy-4-hydroxyphenylglycolaldehyde. L-Normetanephrine + H2O + Oxygen <=> 3-Methoxy-4-hydroxyphenylglycolaldehyde + Ammonia + Hydrogen peroxide (R04893, EC 1.4.3.4). Catalysed by monoamine oxidase: XFF4834R_chr12210.
  Creatinine <=> N-Methylhydantoin. Creatinine + H2O <=> N-Methylhydantoin + Ammonia (R02922, EC 3.5.4.21). Catalysed by cytosine/creatinine deaminase: XFF4834R_chr06480.
  L-Glutamate 5-semialdehyde <=> L-Glutamate. L-Glutamate 5-semialdehyde + NAD+ + H2O <=> L-Glutamate + NADH + H+ (R00245, EC 1.2.1.88). Catalysed by RHH-type transcriptional regulator, proline utilization regulon repressor / proline dehydrogenase / delta 1-pyrroline-5-carboxylate dehydrogenase: putA.
  3'-Phosphoadenylyl sulfate <=> Adenylyl sulfate. 3'-Phosphoadenylyl sulfate + H2O <=> Adenylyl sulfate + Orthophosphate (R00508, EC 3.1.3.7). Catalysed by 3'(2'), 5'-bisphosphate nucleotidase: cysQ (XFF4834R_chr15680).
  Parapyruvate <=> Pyruvate. Parapyruvate <=> 2 Pyruvate (R00008, EC 4.1.3.17). Catalysed by 4-hydroxy-4-methyl-2-oxoglutarate aldolase: XFF4834R_chr40250.
  D-Galactose <=> D-Galactono-1,4-lactone. D-Galactose + NAD+ <=> D-Galactono-1,4-lactone + NADH + H+ (R01094, EC 1.1.1.48). Catalysed by D-galactose 1-dehydrogenase: XFF4834R_chr08000.
  D-Galactose <=> D-Galactono-1,4-lactone. D-Galactose + NADP+ <=> D-Galactono-1,4-lactone + NADPH + H+ (R01097, EC 1.1.1.48). Catalysed by D-galactose 1-dehydrogenase: XFF4834R_chr08000.
  UDP-L-arabinose <=> UDP-L-arabinofuranose (R09009, EC 5.4.99.9). Catalysed by UDP-galactopyranose mutase: glf.
  Arabinan <=> L-Arabinose. Arabinan + H2O <=> Arabinan + L-Arabinose (R01762, EC 3.2.1.55). Catalysed by alpha-L-arabinofuranosidase: XFF4834R_chr32490.
  Lactose <=> alpha-D-Glucose + D-Galactose. Lactose + H2O <=> alpha-D-Glucose + D-Galactose (R01678, EC 3.2.1.23). Catalysed by beta-galactosidase: lacZ2 (XFF4834R_chr07170), XFF4834R_chr31980, lacZ1 (XFF4834R_chr41230).
  sn-Glycerol 3-phosphate <=> Glycerone phosphate. sn-Glycerol 3-phosphate + NAD+ <=> Glycerone phosphate + NADH + H+ (R00842, EC 1.1.1.94). Catalysed by glycerol-3-phosphate dehydrogenase (NAD(P)+): gpsA (XFF4834R_chr01930).
  sn-Glycerol 3-phosphate <=> Glycerone phosphate. sn-Glycerol 3-phosphate + NADP+ <=> Glycerone phosphate + NADPH + H+ (R00844, EC 1.1.1.94). Catalysed by glycerol-3-phosphate dehydrogenase (NAD(P)+): gpsA.
  sn-Glycerol 3-phosphate <=> Glycerol. ATP + Glycerol <=> ADP + sn-Glycerol 3-phosphate (R00847, EC 2.7.1.30). Catalysed by glycerol kinase: glpK (XFF4834R_chr03420).
  sn-Glycerol 3-phosphate <=> Glycerone phosphate. sn-Glycerol 3-phosphate + FAD <=> Glycerone phosphate + FADH2 (R00848, EC 1.1.5.3). Catalysed by glycerol-3-phosphate dehydrogenase: glpD (XFF4834R_chr03440).
  1-Organyl-2-lyso-sn-glycero-3-phosphocholine <=> 1-Radyl-2-acyl-sn-glycero-3-phosphocholine. 1-Radyl-2-acyl-sn-glycero-3-phosphocholine + H2O <=> 1-Organyl-2-lyso-sn-glycero-3-phosphocholine + Carboxylate (R07387, EC 3.1.1.4). Catalysed by phospholipase A1/A2: pldA.
  1,2-Diacyl-sn-glycerol <=> Phosphatidate. ATP + 1,2-Diacyl-sn-glycerol <=> ADP + Phosphatidate (R02240, EC 2.7.1.107). Catalysed by diacylglycerol kinase (ATP): dgkA (XFF4834R_chr08430).
  N-Acetyl-D-glucosamine 6-phosphate <=> D-Glucosamine 6-phosphate. N-Acetyl-D-glucosamine 6-phosphate + H2O <=> D-Glucosamine 6-phosphate + Acetate (R02059, EC 3.5.1.25). Catalysed by N-acetylglucosamine-6-phosphate deacetylase: nagA (XFF4834R_chr07230).
  3-(Methylthio)propanoate <=> 1,2-Dihydroxy-5-(methylthio)pent-1-en-3-one. 1,2-Dihydroxy-5-(methylthio)pent-1-en-3-one + Oxygen <=> 3-(Methylthio)propanoate + Formate + CO (R07363, EC 1.13.11.53). Catalysed by 1,2-dihydroxy-3-keto-5-methylthiopentene dioxygenase: XFF4834R_chr19840.
  Phytic acid <=> D-myo-Inositol 1,2,4,5,6-pentakisphosphate. Phytic acid + H2O <=> D-myo-Inositol 1,2,4,5,6-pentakisphosphate + Orthophosphate (R03371, EC 3.1.3.8). Catalysed by 3-phytase: XFF4834R_chr25300.
  Phytic acid <=> Inositol 1,2,3,5,6-pentakisphosphate. Phytic acid + H2O <=> Inositol 1,2,3,5,6-pentakisphosphate + Orthophosphate (R03372, EC 3.1.3.26). Catalysed by 4-phytase / acid phosphatase: XFF4834R_chr05530, appA, XFF4834R_chr40020.
  Globotriaosylceramide <=> Globoside. H2O + Globoside <=> N-Acetyl-D-galactosamine + Globotriaosylceramide (R05963, EC 3.2.1.52). Catalysed by hexosaminidase: XFF4834R_chr15590.
  GM3 <=> GM2. GM2 + H2O <=> GM3 + N-Acetyl-D-galactosamine (R06004, EC 3.2.1.52). Catalysed by hexosaminidase: XFF4834R_chr15590.
  Pectate <=> D-Galacturonate. Pectate + H2O <=> D-Galacturonate + Pectate (R01982, EC 3.2.1.15). Catalysed by polygalacturonase: XFF4834R_chr06700, XFF4834R_chr23790.
  Pectate <=> 4-(4-Deoxy-alpha-D-gluc-4-enuronosyl)-D-galacturonate. Pectate <=> 4-(4-Deoxy-alpha-D-gluc-4-enuronosyl)-D-galacturonate + Pectate (R02361, EC 4.2.2.2). Catalysed by pectate lyase: XFF4834R_chr23760, XFF4834R_chr34570.
  5-Dehydro-4-deoxy-D-glucuronate <=> (4S)-4,6-Dihydroxy-2,5-dioxohexanoate (R04383, EC 5.3.1.17). Catalysed by 4-deoxy-L-threo-5-hexosulose-uronate ketol-isomerase: kduI (XFF4834R_chr00850).
  Ethanolamine <=> Acetaldehyde. Ethanolamine <=> Acetaldehyde + Ammonia (R00749, EC 4.3.1.7). Catalysed by ethanolamine ammonia-lyase large subunit: eutB (XFF4834R_chr23700); ethanolamine ammonia-lyase small subunit: eutC (XFF4834R_chr23710).
  CDP-diacylglycerol <=> Phosphatidylglycerophosphate. CDP-diacylglycerol + sn-Glycerol 3-phosphate <=> CMP + Phosphatidylglycerophosphate (R01801, EC 2.7.8.5). Catalysed by CDP-diacylglycerol---glycerol-3-phosphate 3-phosphatidyltransferase: pgsA (XFF4834R_chr21990).
  Cardiolipin <=> Phosphatidylglycerol. 2 Phosphatidylglycerol <=> Cardiolipin + Glycerol (R07390, EC 2.7.8.-). Catalysed by cardiolipin synthase A/B: XFF4834R_chr00150, cls (XFF4834R_chr40230), XFF4834R_chr41830.
  Cardiolipin <=> Phosphatidylglycerol. Phosphatidylglycerol + Phosphatidylethanolamine <=> Cardiolipin + Ethanolamine (R11062, EC 2.7.8.-). Catalysed by cardiolipin synthase C: XFF4834R_chr17620.
  D-Glucose 6-phosphate <=> D-Glucose. ATP + D-Glucose <=> ADP + D-Glucose 6-phosphate (R00299, EC 2.7.1.2). Catalysed by glucokinase: nagKIIB, nagKIIA, glk.
  D-Glucose 6-phosphate <=> D-Fructose 6-phosphate (R00771, EC 5.3.1.9). Catalysed by glucose-6-phosphate isomerase: XFF4834R_chr19180.
  Lactosylceramide <=> Glucosylceramide. Lactosylceramide + H2O <=> Glucosylceramide + D-Galactose (R03355, EC 3.2.1.23). Catalysed by beta-galactosidase: lacZ2, XFF4834R_chr31980, lacZ1.
  Lactosylceramide sulfate <=> Gangliotriaosylceramide-II3 sulfate. Gangliotriaosylceramide-II3 sulfate + H2O <=> Lactosylceramide sulfate + N-Acetyl-D-galactosamine (R12963, EC 3.2.1.52). Catalysed by hexosaminidase: XFF4834R_chr15590.
  Glutathione <=> Cys-Gly. Glutathione + H2O <=> Cys-Gly + L-Glutamate (R00494, EC 3.4.19.13). Catalysed by gamma-glutamyltranspeptidase / glutathione hydrolase: ggt2 (XFF4834R_chr11970), ggt3 (XFF4834R_chr25340).
  Cys-Gly <=> Glycine + L-Cysteine. Cys-Gly + H2O <=> L-Cysteine + Glycine (R00899, EC 3.4.11.1). Catalysed by leucyl aminopeptidase: pepA1 (XFF4834R_chr34510), pepA2 (XFF4834R_chr38510).
  Glutathione <=> (5-L-Glutamyl)-L-amino acid. Glutathione + L-Amino acid <=> Cys-Gly + (5-L-Glutamyl)-L-amino acid (R01262, EC 2.3.2.2). Catalysed by gamma-glutamyltranspeptidase / glutathione hydrolase: ggt2, ggt3.
  Glutathione <=> R-S-Glutathione. RX + Glutathione <=> Halide + R-S-Glutathione (R03522, EC 2.5.1.18). Catalysed by glutathione S-transferase: gst1 (XFF4834R_chr09010), gst2 (XFF4834R_chr10130), XFF4834R_chr14260, gst6 (XFF4834R_chr24050), gst5 (XFF4834R_chr30240), gst4 (XFF4834R_chr30370), gst3 (XFF4834R_chr32370), gst (XFF4834R_chr37110), gst8 (XFF4834R_chr42360).
  R-S-Glutathione <=> R-S-Cysteinylglycine. R-S-Glutathione + H2O <=> R-S-Cysteinylglycine + L-Glutamate (R03916, EC 2.3.2.2). Catalysed by gamma-glutamyltranspeptidase / glutathione hydrolase: ggt2, ggt3.
  R-S-Cysteinylglycine <=> S-Substituted L-cysteine. R-S-Cysteinylglycine + H2O <=> S-Substituted L-cysteine + Glycine (R04951, EC 3.4.11.1). Catalysed by leucyl aminopeptidase: pepA1, pepA2.
  Glutathione disulfide <=> Glutathione. 2 Glutathione + NADP+ <=> Glutathione disulfide + NADPH + H+ (R00115, EC 1.8.1.7). Catalysed by glutathione reductase (NADPH): gor (XFF4834R_chr18820).
  Glutathione disulfide <=> Glutathione. Hydrogen peroxide + 2 Glutathione <=> Glutathione disulfide + 2 H2O (R00274, EC 1.11.1.9). Catalysed by glutathione peroxidase: XFF4834R_chr29640, gpo (XFF4834R_chr30410), btuE (XFF4834R_chr42310).
  Glutathione disulfide <=> Glutathione. 2 Glutathione + ROOH <=> Glutathione disulfide + H2O + ROH (R12578, EC 1.11.1.27). Catalysed by glutaredoxin/glutathione-dependent peroxiredoxin: XFF4834R_chr33950.
  L-Fuculose 1-phosphate <=> Glycerone phosphate. L-Fuculose 1-phosphate <=> Glycerone phosphate + (S)-Lactaldehyde (R02262, EC 4.1.2.17). Catalysed by L-fuculose-phosphate aldolase: XFF4834R_chr41170.
  L-Fucose <=> L-Fucono-1,5-lactone. L-Fucose + NAD+ <=> L-Fucono-1,5-lactone + NADH + H+ (R08926, EC 1.1.1.122). Catalysed by D-threo-aldose 1-dehydrogenase: XFF4834R_chr00940, XFF4834R_chr40540.
  L-Fucono-1,5-lactone <=> L-Fuconate. L-Fucono-1,5-lactone + H2O <=> L-Fuconate (R10689, EC 3.1.1.120). Catalysed by L-fucono-1,5-lactonase: XFF4834R_chr40550.
  Nitroalkane <=> Nitrite. Ethylnitronate + Oxygen + Reduced FMN <=> Acetaldehyde + Nitrite + FMN + H2O (R00025, EC 1.13.12.16). Catalysed by nitronate monooxygenase: XFF4834R_chr32450.
  Peptide <=> L-Proline. Peptide + H2O <=> L-Proline + Peptide (R00135, EC 3.4.11.5). Catalysed by proline iminopeptidase: pip (XFF4834R_chr09150).
  4-Carboxy-4-hydroxy-2-oxoadipate <=> Oxaloacetate. 4-Carboxy-4-hydroxy-2-oxoadipate <=> Oxaloacetate + Pyruvate (R00350, EC 4.1.3.17). Catalysed by 4-hydroxy-4-methyl-2-oxoglutarate aldolase: XFF4834R_chr40250.
  4-Hydroxy-2-oxoglutarate <=> Glyoxylate. 4-Hydroxy-2-oxoglutarate <=> Pyruvate + Glyoxylate (R00470, EC 4.1.3.42). Catalysed by 2-dehydro-3-deoxyphosphogluconate aldolase / (4S)-4-hydroxy-2-oxoglutarate aldolase: XFF4834R_chr21720.
  L-Asparagine <=> L-Aspartate. L-Asparagine + H2O <=> L-Aspartate + Ammonia (R00485, EC 3.5.1.1). Catalysed by L-asparaginase: XFF4834R_chr09390; L-asparaginase / beta-aspartyl-peptidase: iaaA (XFF4834R_chr02210).
  L-Asparagine <=> L-Aspartate. ATP + L-Aspartate + L-Glutamine + H2O <=> AMP + Diphosphate + L-Asparagine + L-Glutamate (R00578, EC 6.3.5.4). Catalysed by asparagine synthase (glutamine-hydrolysing): wbqG (XFF4834R_chr30230), asnB (XFF4834R_chr30630).
  ITP <=> IMP. ITP + H2O <=> IMP + Diphosphate (R00720, EC 3.6.1.66). Catalysed by XTP/dITP diphosphohydrolase: rdgB; nucleoside triphosphate diphosphatase: mazG.
  ITP <=> IDP. ATP + IDP <=> ADP + ITP (R00722, EC 2.7.4.6). Catalysed by nucleoside-diphosphate kinase: ndk.
  Ethanol <=> Acetaldehyde. Ethanol + NADP+ <=> Acetaldehyde + NADPH + H+ (R00746, EC 1.1.1.2). Catalysed by alcohol dehydrogenase (NADP+): XFF4834R_chr00320.
  Ethanol <=> Acetaldehyde. Ethanol + NAD+ <=> Acetaldehyde + NADH + H+ (R00754, EC 1.1.1.1). Catalysed by alcohol dehydrogenase: XFF4834R_chr18010; S-(hydroxymethyl)glutathione dehydrogenase / alcohol dehydrogenase: XFF4834R_chr06610, frmA.
  D-Ribose <=> D-Ribose 5-phosphate. ATP + D-Ribose <=> ADP + D-Ribose 5-phosphate (R01051, EC 2.7.1.15). Catalysed by ribokinase: XFF4834R_chr08240, XFF4834R_chr15500.
  ADP-ribose <=> D-Ribose 5-phosphate. ADP-ribose + H2O <=> AMP + D-Ribose 5-phosphate (R01054, EC 3.6.1.13, 3.6.1.-). Catalysed by ADP-ribose diphosphatase: XFF4834R_chr09170; ADP compounds hydrolase: nudE (XFF4834R_chr15670).
  2-Oxosuccinamate <=> Oxaloacetate. 2-Oxosuccinamate + H2O <=> Oxaloacetate + Ammonia (R00348, EC 3.5.1.3). Catalysed by omega-amidase: XFF4834R_chr23250.
  5-Methylcytosine <=> Thymine. 5-Methylcytosine + H2O <=> Thymine + Ammonia (R01411, EC 3.5.4.1). Catalysed by cytosine/creatinine deaminase: XFF4834R_chr06480.
  1,4-beta-D-Xylan <=> D-Xylose. D-Xylose + 1,4-beta-D-Xylan <=> 1,4-beta-D-Xylan + H2O (R01433, EC 3.2.1.37). Catalysed by xylan 1,4-beta-xylosidase: xynB3 (XFF4834R_chr39240), xynB1 (XFF4834R_chr41050).
  D-Xylose <=> D-Xylulose (R01432, EC 5.3.1.5). Catalysed by xylose isomerase: xylA1, xylA2.

This pathway is Metabolic pathways - Xanthomonas citri pv. fuscans.
KEGG pathway xfu01100
